One subsystem of Salmonella_SEED_model (Waschina/gapseqEval), a genome-scale metabolic model of an organism or community that the file does not name: 23 reactions and 17 genes.
The model file names no subsystems; reactions are grouped by the subsystem or pathway that their identifiers have in BiGG, VMH, KEGG or MetaCyc, so a group may be only a fragment of its pathway.

1. Uroporphyrinogen I carboxy-lyase, EC 4.1.1.37
   4 H+ + UroporphyrinogenI <=> 4 CO2 + CoproporphyrinogenI  (cytosol_0)
   Genes: 6666666.524383.peg.4094

2. ATP:cob(I)yrinic acid-a,c-diamide Cobeta-adenosyltransferase, EC 2.5.1.17
   ATP + H+ + Cob(I)yrinate diamide <=> Triphosphate + Adenosyl cobyrinate diamide  (cytosol_0)
   Genes: 6666666.524383.peg.1298

3. ATP:cobinamide Cobeta-adenosyltransferase, EC 2.5.1.17
   ATP + H+ + Cobinamide <=> Triphosphate + Adenosyl cobinamide  (cytosol_0)
   Genes: 6666666.524383.peg.1298

4. Adenosyl cobinamide kinase, EC 2.7.1.156
   ATP + Adenosyl cobinamide <=> ADP + H+ + Adenosyl cobinamide phosphate  (cytosol_0)
   Genes: 6666666.524383.peg.2053 or 6666666.524383.peg.63

5. Adenosyl cobinamide phosphate guanyltransferase, EC 2.7.7.62
   GTP + Adenosyl cobinamide phosphate <=> PPi + H+ + Adenosylcobinamide-GDP  (cytosol_0)
   Genes: 6666666.524383.peg.2053

6. Adenosylcobalamin 5'-phosphate synthase, EC 2.7.8.26
   alpha-Ribazole + Adenosylcobinamide-GDP <=> H+ + GMP + Calomide  (cytosol_0)
   Genes: 6666666.524383.peg.2052

7. rxn04413, EC 2.7.1.156
   GTP + Adenosyl cobinamide <=> GDP + H+ + Adenosyl cobinamide phosphate  (cytosol_0)
   Genes: 6666666.524383.peg.2053 or 6666666.524383.peg.63

8. 5 aminolevulinate hydro lyase adding 5 aminolevulinate and cyclizing porphobilinogen forming, EC 4.2.1.24
   2 5-Aminolevulinate => 2 H2O + H+ + Porphobilinogen  (cytosol_0)
   Genes: 6666666.524383.peg.376

9. porphobilinogen 4 2 carboxyethyl 3 carboxymethylpyrrol 2 ylmethyltransferase hydrolysing, EC 2.5.1.61, 4.3.1.8
   H2O + 4 Porphobilinogen => 4 NH3 + Hydroxymethylbilane  (cytosol_0)
   Genes: 6666666.524383.peg.3905

10. Hydroxymethylbilane hydro-lyase(cyclizing), EC 4.2.1.75
   Hydroxymethylbilane <=> H2O + UroporphyrinogenIII  (cytosol_0)
   Genes: 6666666.524383.peg.3904 or 6666666.524383.peg.341

11. Uroporphyrinogen-III carboxy-lyase, EC 4.1.1.37
   4 H+ + UroporphyrinogenIII <=> 4 CO2 + CoproporphyrinogenIII  (cytosol_0)
   Genes: 6666666.524383.peg.4094

12. coproporphyrinogen III S adenosyl L methionine oxidoreductasedecarboxylating, EC 1.3.98.3, 1.3.99.22
   2 S-Adenosyl-L-methionine + CoproporphyrinogenIII <=> 2 CO2 + 2 L-Methionine + ProtoporphyrinogenIX + 2 5'-Deoxyadenosine  (cytosol_0)
   Genes: 6666666.524383.peg.3963

13. Coproporphyrinogen:oxygen oxidoreductase(decarboxylating), EC 1.3.3.3
   O2 + 2 H+ + CoproporphyrinogenIII <=> 2 H2O + 2 CO2 + ProtoporphyrinogenIX  (cytosol_0)
   Genes: 6666666.524383.peg.2516

14. precorrin-8X methylmutase, EC 5.4.1.2, 5.4.99.60
   2 H+ + Cobalt-precorrin 8 <=> Cobyrinate  (cytosol_0)
   Genes: 6666666.524383.peg.702

15. Nicotinate nucleotide dimethylbenzimidazole phospho D ribosyltransferase, EC 2.4.2.21
   Nicotinate ribonucleotide + Dimethylbenzimidazole <=> H+ + Niacin + alpha-Ribazole 5'-phosphate  (cytosol_0)
   Genes: 6666666.524383.peg.2051

16. alpha-ribazole 5-phosphate phosphatase, EC 3.1.3.73
   H2O + alpha-Ribazole 5'-phosphate => Phosphate + alpha-Ribazole  (cytosol_0)
   Genes: 6666666.524383.peg.659

17. Precorrin 8X 11,12-methylmutase, EC 5.4.1.2, 5.4.99.61
   3 H+ + Precorrin 8 <=> Hydrogenobyrinate  (cytosol_0)
   Genes: 6666666.524383.peg.702

18. S-Adenosyl-L-methionine:uroporphyrin-III C-methyltransferase, EC 1.3.1.76
   NAD + Precorrin 2 => 2 H+ + Sirohydrochlorin + NADH  (cytosol_0)
   Genes: unknown gene

19. S-Adenosyl-L-methionine:uroporphyrin-III C-methyltransferase, EC 4.99.1.4
   Fe2+ + Sirohydrochlorin => Siroheme + 2 H+  (cytosol_0)
   Genes: unknown gene

20. Fe(II):oxygen oxidoreductase, EC 1.16.3.1
   2 H2O + 4 fe3 => O2 + 4 H+ + 4 Fe2+  (cytosol_0)
   Genes: unknown gene

21. protoheme ferro lyase protoporphyrin forming, EC 4.99.1.1
   Protoporphyrin + Fe2+ <=> Heme + 2 H+  (cytosol_0)
   Genes: 6666666.524383.peg.487

22. L-Glutamate:tRNA(Glu) ligase (AMP-forming), EC 6.1.1.17, 6.1.1.24
   ATP + L-Glutamate + tRNA-Glu => PPi + AMP + H+ + L-Glutamyl-tRNA-Glu  (cytosol_0)
   Genes: 6666666.524383.peg.2481

23. L glutamate semialdehyde NADP plus oxidoreductaseL glutamyl tRNAGlu forming, EC 1.2.1.70
   NADPH + H+ + L-Glutamyl-tRNA-Glu <=> NADP + L-Glutamate1-semialdehyde + tRNA-Glu  (cytosol_0)
   Genes: 6666666.524383.peg.1236

Subsystem: Porphyrin and chlorophyll metabolism